AGORA2 Escherichia coli P0301867 3: Vitamin B6 metabolism
Organism: Escherichia coli P0301867 3
13 reactions and 14 genes.

reaction | equation | compartment | EC | gene rule | PMID
Erythrose 4-phosphate dehydrogenase | D-Erythrose 4-phosphate + H2O + NAD+ ⇌ 4-Phospho-D-erythronate + 2 H+ + NADH | cytosol | 1.2.1.72 | 1116067.3.1554.peg | -
Erythronate 4-phosphate (4per) dehydrogenase | 4-Phospho-D-erythronate + NAD+ ⇌ H+ + NADH + 2-Oxo-3-hydroxy-4-phosphobutanoate | cytosol | 1.1.1.290 | 1116067.3.1101_4.peg or 1116067.3.2595_3.peg or 1116067.3.3165_4.peg | -
O-Phospho-4-hydroxy-L-threonine:2-oxoglutarate aminotransferase | L-glutamate + 2-Oxo-3-hydroxy-4-phosphobutanoate ⇌ 2-Oxoglutarate + O-Phospho-4-hydroxy-L-threonine | cytosol | 2.6.1.52 | 1116067.3.973.peg | -
4-Hydroxy-L-threonine synthase | H2O + O-Phospho-4-hydroxy-L-threonine → 4-Hydroxy-L-threonine + phosphate | cytosol | 4.2.3.1 | ECP03018673_RS00360 | -
NAD-dependent threonine 4-phosphate dehydrogenase | NAD+ + O-Phospho-4-hydroxy-L-threonine ⇌ 2-Amino-3-oxo-4-phosphonooxybutyrate + H+ + NADH | cytosol | 1.1.1.262 | 1116067.3.113_6.peg | -
4-hydroxythreonine-4-phosphate dehydrogenase | 2-Amino-3-oxo-4-phosphonooxybutyrate + H+ → 3-Amino-2-oxopropyl phosphate + CO2 | cytosol | 1.1.1.262 | - | -
pyridoxine 5-phosphate synthase | 3-Amino-2-oxopropyl phosphate + 1-deoxy-D-xylulose 5-phosphate → 2 H2O + H+ + Pyridoxine 5-phosphate + phosphate | cytosol | 2.6.99.2 | 1116067.3.2822.peg | -
Pyridoxine 5-Phosphate Oxidase | O2 + Pyridoxine 5-phosphate → Hydrogen peroxide + Pyridoxal 5-phosphate | cytosol | 1.4.3.5 | 1116067.3.1854.peg | -
pyridoxine 5-phosphate oxidase (anaerboic | NAD+ + Pyridoxine 5-phosphate → H+ + NADH + Pyridoxal 5-phosphate | cytosol | 1.4.3.5 | - | -
Pyridoxamine Kinase | ATP + Pyridoxamine → ADP + H+ + Pyridoxamine 5-phosphate | cytosol | 2.7.1.35 | ECP03018673_RS09415 or ECP03018673_RS13510 | -
Pyridoxamine 5-Phosphate Oxidase | H2O + O2 + Pyridoxamine 5-phosphate → Hydrogen peroxide + Ammonium + Pyridoxal 5-phosphate | cytosol | 1.4.3.5 | ECP03018673_RS09425 | -
Pyridoxal Kinase | ATP + Pyridoxal → ADP + H+ + Pyridoxal 5-phosphate | cytosol | 2.7.1.35 | 1116067.3.1852_11.peg or 1116067.3.2674_11.peg | -
Pyridoxine Kinase | ATP + Pyridoxine → ADP + H+ + Pyridoxine 5-phosphate | cytosol | 2.7.1.35 | ECP03018673_RS09415 or ECP03018673_RS13510 | -